AGORA2 Streptococcus parasanguinis FW213: Nucleotide interconversion
Organism: Streptococcus parasanguinis FW213
55 reactions and 45 genes.

1. Adenylate Kinase (ADK1), EC 2.7.4.3
   AMP + ATP ⇌ 2 ADP  (cytosol)
   Genes: 1114965.3.138_17.peg

2. adenylate kinase (dTTP) (ADK10)
   AMP + dTTP ⇌ ADP + dTDP  (cytosol)
   Genes: 1114965.3.138_17.peg

3. Adentylate Kinase (GTP) (ADK3), EC 2.7.4.10, 2.7.4.4
   AMP + GTP ⇌ ADP + GDP  (cytosol)
   Genes: 1114965.3.138_17.peg

4. Adenylate Cyclase (ADNCYC), EC 4.6.1.1
   ATP → 3,5-cyclic AMP(1-) + Diphosphate  (cytosol)
   Genes: (SPAF_RS05080 or WP_014713273.1) or (WP_014713273.1 or SPAF_RS05080)

5. ADPribose Diphosphatase (ADPRDP), EC 3.6.1.13
   ADPribose + H2O → AMP + 2 H+ + alpha-D-Ribose 5-phosphate  (cytosol)
   Genes: WP_013903280.1 or SPAF_RS03570

6. 3, 5-Bisphosphate Nucleotidase (BPNT), EC 3.1.3.7, 3.1.3.97
   H2O + adenosine 3,5-bismonophosphate(4-) → AMP + phosphate  (cytosol)

7. CTP Synthase (NH3) (CTPS1), EC 6.3.4.2
   ATP + Ammonium + UTP → ADP + CTP + 2 H+ + phosphate  (cytosol)
   Genes: SPAF_RS02540 or (SPAF_RS06575 or WP_014713513.1)

8. adenylate kinase (CTP) (ADK5)
   AMP + CTP ⇌ ADP + CDP  (cytosol)
   Genes: 1114965.3.138_17.peg

9. Cytidylate Kinase (CMP) (CYTK1), EC 2.7.4.14, 2.7.4.25
   ATP + CMP ⇌ ADP + CDP  (cytosol)
   Genes: WP_003015791.1 or SPAF_RS04350

10. Ribonucleoside-Diphosphate Reductase (CDP) (RNDR3), EC 1.17.4.1
   CDP + Reduced thioredoxin → dCDP + H2O + Oxidized thioredoxin  (cytosol)
   Genes: SPAF_RS03835 and SPAF_RS10015 and SPAF_RS03830

11. adenylate kinase (dCTP) (ADK8)
   AMP + dCTP ⇌ ADP + dCDP  (cytosol)
   Genes: 1114965.3.138_17.peg

12. Cytidylate Kinase (dCMP) (CYTK2), EC 2.7.4.13, 2.7.4.14, 2.7.4.25
   ATP + dCMP ⇌ ADP + dCDP  (cytosol)
   Genes: WP_003015791.1 or SPAF_RS04350

13. ribonucleoside-triphosphate reductase (CTP) (RNTR3), EC 1.17.4.2
   CTP + Reduced thioredoxin → dCTP + H2O + Oxidized thioredoxin  (cytosol)
   Genes: SPAF_RS09915

14. ATPcytidine 5-Phosphotransferase (CYTDK1), EC 2.7.1.213, 2.7.1.48
   ATP + Cytidine → ADP + CMP + H+  (cytosol)
   Genes: SPAF_RS06785 or WP_003014641.1

15. cytidine kinase (GTP) (CYTDK2), EC 2.7.1.213, 2.7.1.48
   Cytidine + GTP → CMP + GDP + H+  (cytosol)
   Genes: SPAF_RS06785 or WP_003014641.1

16. ITPcytidine 5-phosphotransferase (CYTDK3), EC 2.7.4.14
   Cytidine + ITP(3-) → CMP + H+ + IDP(3-)  (cytosol)
   Genes: SPAF_RS04350 or WP_003015791.1

17. UTPcytidine 5-phosphotransferase (CYTDK4), EC 2.7.1.48
   Cytidine + UTP → CMP + H+ + UDP  (cytosol)
   Genes: SPAF_RS06785 or WP_003014641.1

18. Deoxyguanylate Kinase (dGMP:ATP) (DGK1), EC 2.7.4.12, 2.7.4.13, 2.7.4.8
   ATP + dGMP ⇌ ADP + dGDP  (cytosol)
   Genes: (WP_003018077.1 or SPAF_RS01220) or (WP_003018077.1 or SPAF_RS01220)

19. adenylate kinase (dGTP) (ADK9)
   AMP + dGTP ⇌ ADP + dGDP  (cytosol)
   Genes: 1114965.3.138_17.peg

20. Deoxyuridine Kinase (ATP:Deoxyuridine) (DURIK1), EC 2.7.1.145, 2.7.1.21
   ATP + Deoxyuridine → ADP + dUMP + H+  (cytosol)
   Genes: WP_013903556.1 or SPAF_RS05265

21. Thymidylate Synthase (TMDS), EC 2.1.1.45
   dUMP + 5,10-Methylenetetrahydrofolate → 7,8-Dihydrofolate + dTMP  (cytosol)
   Genes: 1114965.3.1104_20.peg

22. DTMP Kinase (DTMPK), EC 2.7.4.12, 2.7.4.13, 2.7.4.9
   ATP + dTMP → ADP + dTDP  (cytosol)
   Genes: SPAF_RS07700 or WP_014713699.1

23. ATP:dUMP Phosphotransferase (URIDK3), EC 3.2.1.18
   ATP + dUMP ⇌ ADP + dUDP  (cytosol)
   Genes: (SPAF_RS01220 or WP_003018077.1) or WP_014713699.1

24. adenylate kinase (dUTP) (ADK11)
   AMP + dUTP ⇌ ADP + dUDP  (cytosol)
   Genes: 1114965.3.138_17.peg

25. Deoxyuridine Phosphorylase (DURIPP), EC 2.4.2.1, 2.4.2.2, 2.4.2.3, 2.4.2.4
   Deoxyuridine + phosphate ⇌ 2-Deoxy-D-ribose 1-phosphate + uracil  (cytosol)
   Genes: (SPAF_RS04865 or SPAF_RS04850) or (WP_014713452.1 or SPAF_RS06205) or (WP_013903492.1 or WP_014713240.1)

26. Inosine hydrolase (INSH), EC 3.2.2.8
   H2O + Inosine → Hypoxanthine + D-ribose  (cytosol)
   Genes: WP_041826405.1

27. ATP:nucleoside-phosphate phosphotransferase (NPPH)
   ATP + Nucleoside phosphate ⇌ ADP + Nucleoside diphosphate  (cytosol)
   Genes: WP_003018077.1 or SPAF_RS01220

28. 5-Nucleotidase (dAMP) (NTD6), EC 3.1.3.5, 3.1.3.89
   dAMP(2-) + H2O → 2-deoxyadenosine + phosphate  (cytosol)
   Genes: WP_041826509.1 or SPAF_RS08475 or WP_041826438.1

29. Deoxyadenosine Deaminase (DADA), EC 3.5.4.4
   2-deoxyadenosine + H2O + H+ → Deoxyinosine + Ammonium  (cytosol)
   Genes: SPAF_RS06860 or WP_014713561.1

30. 5-Nucleotidase (AMP) (NTD7), EC 3.1.3.5
   AMP + H2O → Adenosine + phosphate  (cytosol)
   Genes: WP_041826438.1 or WP_041826509.1 or SPAF_RS08475

31. Adenosine Kinase (ADNK1), EC 2.7.1.20, 2.7.1.74
   Adenosine + ATP → ADP + AMP + H+  (cytosol)
   Genes: WP_014713674.1 or SPAF_RS07540

32. Purine-Nucleoside Phosphorylase (Adenosine) (PUNP1), EC 2.4.2.1
   Adenosine + phosphate ⇌ Adenine + alpha-D-Ribose 1-phosphate  (cytosol)
   Genes: (SPAF_RS04850 or SPAF_RS04865) or (WP_014713240.1 or WP_013903492.1)

33. Purine-Nucleoside Phosphorylase (Xanthosine) (PUNP7), EC 2.4.2.-, 2.4.2.1
   phosphate + xanthosine ⇌ alpha-D-Ribose 1-phosphate + Xanthine  (cytosol)
   Genes: (SPAF_RS04850 or SPAF_RS04865) or (WP_013903492.1 or WP_014713240.1)

34. 5-Nucleotidase (dGMP) (NTD8), EC 3.1.3.5, 3.1.3.89
   dGMP + H2O → Deoxyguanosine + phosphate  (cytosol)
   Genes: SPAF_RS08475 or WP_041826509.1 or WP_041826438.1

35. Ribonucleoside-Diphosphate Reductase (ADP) (RNDR1), EC 1.17.4.1
   ADP + Reduced thioredoxin → dADP + H2O + Oxidized thioredoxin  (cytosol)
   Genes: SPAF_RS10015 and SPAF_RS03835 and SPAF_RS03830

36. adenylate kinase (dATP) (ADK7)
   AMP + dATP ⇌ ADP + dADP  (cytosol)
   Genes: 1114965.3.138_17.peg

37. guanylate kinase (GMPdATP) (GK2), EC 2.7.4.8
   dATP + GMP ⇌ dADP + GDP  (cytosol)
   Genes: SPAF_RS01220 or WP_003018077.1

38. ATP:AMP Phosphotransferase Ec:2.7.4.11 (r0345)
   ATP + dAMP(2-) ⇌ ADP + dADP  (cytosol)
   Genes: (SPAF_RS00800 or WP_003017039.1) or WP_013903434.1

39. Ribonucleoside-Diphosphate Reductase (GDP) (RNDR2), EC 1.17.4.1
   GDP + Reduced thioredoxin → dGDP + H2O + Oxidized thioredoxin  (cytosol)
   Genes: SPAF_RS03830 and SPAF_RS03835 and SPAF_RS10015

40. Ribonucleoside-Diphosphate Reductase (UDP) (RNDR4), EC 1.17.4.1
   Reduced thioredoxin + UDP → dUDP + H2O + Oxidized thioredoxin  (cytosol)
   Genes: SPAF_RS03830 and SPAF_RS03835 and SPAF_RS10015

41. ribonucleoside-triphosphate reductase (ATP) (RNTR1), EC 1.17.4.2
   ATP + Reduced thioredoxin → dATP + H2O + Oxidized thioredoxin  (cytosol)
   Genes: SPAF_RS09915

42. ribonucleoside-triphosphate reductase (GTP) (RNTR2), EC 1.17.4.2
   GTP + Reduced thioredoxin → dGTP + H2O + Oxidized thioredoxin  (cytosol)
   Genes: SPAF_RS09915

43. Nucleoside triphosphate tripolyhydrolase (NTPTP1), EC 3.1.5.1
   dGTP + H2O → Deoxyguanosine + triphosphate(5-)  (cytosol)
   Genes: SPAF_RS07210

44. adenylate kinase (Inorganic triphosphate) (ADK2), EC 2.7.4.3
   AMP + triphosphate(5-) ⇌ ADP + Diphosphate  (cytosol)
   Genes: WP_003017039.1 or SPAF_RS00800

45. ribonucleoside-triphosphate reductase (UTP) (RNTR4), EC 1.17.4.2
   Reduced thioredoxin + UTP → dUTP + H2O + Oxidized thioredoxin  (cytosol)
   Genes: SPAF_RS09915

46. Thymidine Kinase (ATP:Thymidine) (TMDK1), EC 2.7.1.145, 2.7.1.21
   ATP + Thymidine → ADP + dTMP + H+  (cytosol)
   Genes: WP_013903556.1 or SPAF_RS05265

47. UMP Kinase (UMPK), EC 2.7.4.14, 2.7.4.22, 2.7.4.4
   ATP + UMP ⇌ ADP + UDP  (cytosol)
   Genes: (SPAF_RS00800 or WP_003017039.1) or (WP_003018077.1 or SPAF_RS01220)

48. Uridine triphosphate:AMP phosphotransferase (UTPATPT), EC 2.7.4.10
   AMP + UTP ⇌ ADP + UDP  (cytosol)
   Genes: 1114965.3.138_17.peg

49. Adenylosuccinate Synthase (ADSS), EC 6.3.4.4
   L-aspartate + GTP + IMP → N6-(1,2-Dicarboxyethyl)-AMP + GDP + 2 H+ + phosphate  (cytosol)
   Genes: 1114965.3.1885.peg

50. Guanylate Kinase (GMP:ATP) (GK1), EC 2.7.4.8
   ATP + GMP ⇌ ADP + GDP  (cytosol)
   Genes: (WP_003018077.1 or SPAF_RS01220) or (WP_003018077.1 or SPAF_RS01220)

51. GMP Reductase (GMPR), EC 1.7.1.7
   GMP + 2 H+ + NADPH → IMP + NADP+ + Ammonium  (cytosol)
   Genes: 1114965.3.983.peg

52. IMP Dehydrogenase (IMPD), EC 1.1.1.205
   H2O + IMP + NAD+ → H+ + NADH + Xanthosine 5-phosphate  (cytosol)
   Genes: 1114965.3.997_19.peg

53. GMP Synthase (GMPS2), EC 6.3.5.2
   ATP + L-glutamine + H2O + Xanthosine 5-phosphate → AMP + L-glutamate + GMP + 2 H+ + Diphosphate  (cytosol)
   Genes: 1114965.3.2003_17.peg

54. 5-Nucleotidase (GMP) (NTD9), EC 3.1.3.5
   GMP + H2O → Guanosine + phosphate  (cytosol)
   Genes: WP_041826438.1 or WP_041826509.1 or SPAF_RS08475

55. 5-Nucleotidase (XMP) (NTD10), EC 3.1.3.5
   H2O + Xanthosine 5-phosphate → phosphate + xanthosine  (cytosol)
   Genes: WP_041826438.1 or SPAF_RS08475 or WP_041826509.1